A KEGG organism pathway
Organism: Blochmannia endosymbiont of Colobopsis nipponica (Prokaryotes > Bacteria > Enterobacteria > Blochmanniella)
Genes are placed on KEGG's reference pathway by orthology. The organism may not use every step.

## Reaction sequence 1
1. beta-D-Glucose 6-phosphate => D-Glucono-1,5-lactone 6-phosphate. beta-D-Glucose 6-phosphate + NADP+ <=> D-Glucono-1,5-lactone 6-phosphate + NADPH + H+ (R02736, EC 1.1.1.363, 1.1.1.49). Catalysed by glucose-6-phosphate 1-dehydrogenase: zwf (GN160_03265). Alternatively: beta-D-Glucose 6-phosphate + NAD+ <=> D-Glucono-1,5-lactone 6-phosphate + NADH + H+ (R10907, EC 1.1.1.363). Catalysed by glucose-6-phosphate 1-dehydrogenase: zwf.
2. D-Glucono-1,5-lactone 6-phosphate => 6-Phospho-D-gluconate. D-Glucono-1,5-lactone 6-phosphate + H2O <=> 6-Phospho-D-gluconate (R02035, EC 3.1.1.31). Catalysed by 6-phosphogluconolactonase: GN160_00520.
3. 6-Phospho-D-gluconate => D-Ribulose 5-phosphate. 6-Phospho-D-gluconate + NADP+ <=> D-Ribulose 5-phosphate + CO2 + NADPH + H+ (R01528, EC 1.1.1.44). Catalysed by 6-phosphogluconate dehydrogenase: gndA (GN160_03160). Alternatively: 6-Phospho-D-gluconate + NAD+ <=> D-Ribulose 5-phosphate + CO2 + NADH + H+ (R10221, EC 1.1.1.343). Catalysed by 6-phosphogluconate dehydrogenase: gndA.

## Reaction sequence 2
1. D-Fructose 6-phosphate + D-Glyceraldehyde 3-phosphate <=> D-Erythrose 4-phosphate + D-Xylulose 5-phosphate (R01067, EC 2.2.1.1). Catalysed by transketolase: tkt (GN160_02935).
2. D-Erythrose 4-phosphate + D-Fructose 6-phosphate <=> Sedoheptulose 7-phosphate + D-Glyceraldehyde 3-phosphate. Sedoheptulose 7-phosphate + D-Glyceraldehyde 3-phosphate <=> D-Erythrose 4-phosphate + D-Fructose 6-phosphate (R08575, EC 2.2.1.2). Catalysed by transaldolase: tal (GN160_02940).
3. Sedoheptulose 7-phosphate + D-Glyceraldehyde 3-phosphate <=> D-Ribose 5-phosphate + D-Xylulose 5-phosphate (R01641, EC 2.2.1.1). Catalysed by transketolase: tkt.
4. D-Xylulose 5-phosphate <=> D-Ribulose 5-phosphate. D-Ribulose 5-phosphate <=> D-Xylulose 5-phosphate (R01529, EC 5.1.3.1). Catalysed by ribulose-phosphate 3-epimerase: rpe (GN160_02630).
5. D-Ribulose 5-phosphate <=> D-Ribose 5-phosphate. D-Ribose 5-phosphate <=> D-Ribulose 5-phosphate (R01056, EC 5.3.1.6). Catalysed by ribose 5-phosphate isomerase A: rpiA (GN160_00935).

## Reaction sequence 3
1. 2-Oxoglutarate + Enzyme N6-(lipoyl)lysine => [Dihydrolipoyllysine-residue succinyltransferase] S-succinyldihydrolipoyllysine. 2-Oxoglutarate + Thiamin diphosphate <=> 3-Carboxy-1-hydroxypropyl-ThPP + CO2 (R00621, EC 1.2.4.2). Catalysed by 2-oxoglutarate dehydrogenase E1 component: GN160_00575. Then: 3-Carboxy-1-hydroxypropyl-ThPP + Enzyme N6-(lipoyl)lysine <=> [Dihydrolipoyllysine-residue succinyltransferase] S-succinyldihydrolipoyllysine + Thiamin diphosphate (R03316, EC 1.2.4.2). Catalysed by 2-oxoglutarate dehydrogenase E1 component: GN160_00575. Alternatively: 2-Oxoglutarate + Enzyme N6-(lipoyl)lysine <=> [Dihydrolipoyllysine-residue succinyltransferase] S-succinyldihydrolipoyllysine + CO2 (R01700, EC 1.2.4.2). Catalysed by 2-oxoglutarate dehydrogenase E1 component: GN160_00575.
2. [Dihydrolipoyllysine-residue succinyltransferase] S-succinyldihydrolipoyllysine => Succinyl-CoA + Enzyme N6-(dihydrolipoyl)lysine. Succinyl-CoA + Enzyme N6-(dihydrolipoyl)lysine <=> CoA + [Dihydrolipoyllysine-residue succinyltransferase] S-succinyldihydrolipoyllysine (R02570, EC 2.3.1.61). Catalysed by 2-oxoglutarate dehydrogenase E2 component (dihydrolipoamide succinyltransferase): sucB (GN160_00570).
3. Enzyme N6-(dihydrolipoyl)lysine => Enzyme N6-(lipoyl)lysine. Enzyme N6-(dihydrolipoyl)lysine + NAD+ <=> Enzyme N6-(lipoyl)lysine + NADH + H+ (R07618, EC 1.8.1.4). Catalysed by dihydrolipoyl dehydrogenase: lpdA (GN160_01450).
4. Succinyl-CoA <=> Succinate. ATP + Succinate + CoA <=> ADP + Orthophosphate + Succinyl-CoA (R00405, EC 6.2.1.5). Catalysed by succinyl-CoA synthetase alpha subunit: sucD (GN160_00560); succinyl-CoA synthetase beta subunit: sucC (GN160_00565).
5. Succinate <=> Fumarate. Quinone + Succinate <=> Hydroquinone + Fumarate (R02164, EC 1.3.5.1). Catalysed by succinate dehydrogenase flavoprotein subunit: sdhA (GN160_00585); succinate dehydrogenase iron-sulfur subunit: GN160_00580; succinate dehydrogenase cytochrome b subunit: sdhC (GN160_00595); succinate dehydrogenase membrane anchor subunit: sdhD (GN160_00590).
6. Fumarate <=> (S)-Malate. (S)-Malate <=> Fumarate + H2O (R01082, EC 4.2.1.2). Catalysed by fumarate hydratase, class II: fumC (GN160_00375).
7. (S)-Malate => Oxaloacetate. (S)-Malate + Quinone <=> Oxaloacetate + Hydroquinone (R00361, EC 1.1.5.4). Catalysed by malate dehydrogenase (quinone): mqo (GN160_02875).

## Reaction sequence 4
1. L-Serine => O-Acetyl-L-serine. L-Serine + Acetyl-CoA <=> O-Acetyl-L-serine + CoA (R00586, EC 2.3.1.30). Catalysed by serine O-acetyltransferase: cysE (GN160_02385).
2. O-Acetyl-L-serine + Hydrogen sulfide => L-Cysteine. O-Acetyl-L-serine + Hydrogen sulfide <=> L-Cysteine + Acetate (R00897, EC 2.5.1.47). Catalysed by cysteine synthase: cysK (GN160_02975).

## Reaction sequence 5 (genes listed for only part of it)
1. CO2 + D-Ribulose 1,5-bisphosphate => 3-Phospho-D-glycerate. Reaction R00024. No gene is listed for this step.
2. 3-Phospho-D-glycerate <=> 3-Phospho-D-glyceroyl phosphate. ATP + 3-Phospho-D-glycerate <=> ADP + 3-Phospho-D-glyceroyl phosphate (R01512, EC 2.7.2.3). Catalysed by phosphoglycerate kinase: GN160_00945.
3. 3-Phospho-D-glyceroyl phosphate <=> D-Glyceraldehyde 3-phosphate. D-Glyceraldehyde 3-phosphate + Orthophosphate + NAD+ <=> 3-Phospho-D-glyceroyl phosphate + NADH + H+ (R01061, EC 1.2.1.12). Catalysed by glyceraldehyde 3-phosphate dehydrogenase (phosphorylating): gap (GN160_00055).
4. D-Glyceraldehyde 3-phosphate <=> Glycerone phosphate (R01015, EC 5.3.1.1). Catalysed by triosephosphate isomerase (TIM): GN160_02395.
5. D-Glyceraldehyde 3-phosphate + Glycerone phosphate <=> D-Fructose 1,6-bisphosphate. D-Fructose 1,6-bisphosphate <=> Glycerone phosphate + D-Glyceraldehyde 3-phosphate (R01068, EC 4.1.2.13). Catalysed by fructose-bisphosphate aldolase, class II: fbaA (GN160_00940).
6. D-Fructose 1,6-bisphosphate => D-Fructose 6-phosphate. Reaction R00762. No gene is listed for this step.
7. D-Fructose 6-phosphate + D-Glyceraldehyde 3-phosphate <=> D-Erythrose 4-phosphate + D-Xylulose 5-phosphate. Reaction R01067 (tkt), as in step 1 of reaction sequence 2.
8. D-Erythrose 4-phosphate + Glycerone phosphate => Sedoheptulose 1,7-bisphosphate. Sedoheptulose 1,7-bisphosphate <=> Glycerone phosphate + D-Erythrose 4-phosphate (R01829, EC 4.1.2.13). Catalysed by fructose-bisphosphate aldolase, class II: fbaA.
9. From the product of step 7: D-Erythrose 4-phosphate + D-Fructose 6-phosphate <=> Sedoheptulose 7-phosphate + D-Glyceraldehyde 3-phosphate. Reaction R08575 (tal), as in step 2 of reaction sequence 2.
10. From the product of step 8: Sedoheptulose 1,7-bisphosphate => Sedoheptulose 7-phosphate. Reaction R01845. No gene is listed for this step.
11. Sedoheptulose 7-phosphate + D-Glyceraldehyde 3-phosphate <=> D-Ribose 5-phosphate + D-Xylulose 5-phosphate. Reaction R01641 (tkt), as in step 3 of reaction sequence 2.
12. D-Ribose 5-phosphate <=> D-Ribulose 5-phosphate. Reaction R01056 (rpiA), as in step 5 of reaction sequence 2.
13. From the product of step 11: D-Xylulose 5-phosphate <=> D-Ribulose 5-phosphate. Reaction R01529 (rpe), as in step 4 of reaction sequence 2.
14. D-Ribulose 5-phosphate => D-Ribulose 1,5-bisphosphate. Reaction R01523. No gene is listed for this step.

## Reaction sequence 6 (genes listed for only part of it)
1. alpha-D-Glucose => alpha-D-Glucose 6-phosphate. Reaction R01786 or R02189 or R09085. No gene is listed for this step.
2. alpha-D-Glucose 6-phosphate <=> D-Fructose 6-phosphate. Reaction R13199. No gene is listed for this step.
3. D-Fructose 6-phosphate => D-Fructose 1,6-bisphosphate. ATP + D-Fructose 6-phosphate <=> ADP + D-Fructose 1,6-bisphosphate (R00756, EC 2.7.1.11). Catalysed by 6-phosphofructokinase 1: pfkA (GN160_02390).
4. D-Fructose 1,6-bisphosphate <=> Glycerone phosphate + D-Glyceraldehyde 3-phosphate. Reaction R01068 (fbaA), as in step 5 of reaction sequence 5.
5. Glycerone phosphate <=> D-Glyceraldehyde 3-phosphate. Reaction R01015 (GN160_02395), as in step 4 of reaction sequence 5.
6. D-Glyceraldehyde 3-phosphate <=> 3-Phospho-D-glyceroyl phosphate. Reaction R01061 (gap), as in step 3 of reaction sequence 5.
7. 3-Phospho-D-glyceroyl phosphate <=> 3-Phospho-D-glycerate. Reaction R01512 (GN160_00945), as in step 2 of reaction sequence 5.
8. 3-Phospho-D-glycerate <=> 2-Phospho-D-glycerate. 2-Phospho-D-glycerate <=> 3-Phospho-D-glycerate (R01518, EC 5.4.2.11). Catalysed by 2,3-bisphosphoglycerate-dependent phosphoglycerate mutase: gpmA (GN160_00525).
9. 2-Phospho-D-glycerate <=> Phosphoenolpyruvate. 2-Phospho-D-glycerate <=> Phosphoenolpyruvate + H2O (R00658, EC 4.2.1.11). Catalysed by enolase 1/2/3: eno (GN160_01420).
10. Phosphoenolpyruvate => Pyruvate. Reaction R00200. No gene is listed for this step.

## Further reactions
- Acetyl-CoA => Malonyl-CoA. ATP + Acetyl-CoA + HCO3- <=> ADP + Orthophosphate + Malonyl-CoA (R00742, EC 6.4.1.2). Catalysed by acetyl-CoA carboxylase, biotin carboxylase subunit: accC (GN160_00755); acetyl-CoA carboxylase carboxyl transferase subunit alpha: accA (GN160_00795); acetyl-CoA carboxylase carboxyl transferase subunit beta: accD (GN160_03035); acetyl-CoA carboxylase biotin carboxyl carrier protein: GN160_00760.
- Glycine => L-Serine. 5,10-Methylenetetrahydrofolate + Glycine + H2O <=> Tetrahydrofolate + L-Serine (R00945, EC 2.1.2.1). Catalysed by glycine hydroxymethyltransferase: GN160_02825.
- Glycine => Ammonia. Glycine + Tetrahydrofolate + NAD+ <=> 5,10-Methylenetetrahydrofolate + Ammonia + CO2 + NADH + H+ (R01221, EC 1.4.1.27). Catalysed by dihydrolipoyl dehydrogenase: lpdA.
- 10-Formyltetrahydrofolate => 5,10-Methenyltetrahydrofolate. 5,10-Methenyltetrahydrofolate + H2O <=> 10-Formyltetrahydrofolate + H+ (R01655, EC 3.5.4.9). Catalysed by methylenetetrahydrofolate dehydrogenase (NADP+) / methenyltetrahydrofolate cyclohydrolase: folD (GN160_00700).
- 5,10-Methenyltetrahydrofolate => 5,10-Methylenetetrahydrofolate. 5,10-Methylenetetrahydrofolate + NADP+ <=> 5,10-Methenyltetrahydrofolate + NADPH (R01220, EC 1.5.1.5). Catalysed by methylenetetrahydrofolate dehydrogenase (NADP+) / methenyltetrahydrofolate cyclohydrolase: folD.
- 5,10-Methylenetetrahydrofolate => 5-Methyltetrahydrofolate. 5-Methyltetrahydrofolate + NAD+ <=> 5,10-Methylenetetrahydrofolate + NADH + H+ (R07168, EC 1.5.1.54). Catalysed by methylenetetrahydrofolate reductase (NADH): metF (GN160_02415).
- Dihydrolipoylprotein => Lipoylprotein. Dihydrolipoylprotein + NAD+ <=> Lipoylprotein + NADH + H+ (R03815, EC 1.8.1.4). Catalysed by dihydrolipoyl dehydrogenase: lpdA.
- 3-Phosphonooxypyruvate => O-Phospho-L-serine. O-Phospho-L-serine + 2-Oxoglutarate <=> 3-Phosphonooxypyruvate + L-Glutamate (R04173, EC 2.6.1.52). Catalysed by phosphoserine aminotransferase: serC (GN160_00325).
- D-Ribose 5-phosphate <=> 5-Phospho-alpha-D-ribose 1-diphosphate. ATP + D-Ribose 5-phosphate <=> AMP + 5-Phospho-alpha-D-ribose 1-diphosphate (R01049, EC 2.7.6.1). Catalysed by ribose-phosphate pyrophosphokinase: GN160_00500.
- Pyruvate => Acetyl-CoA. Pyruvate + CoA + NAD+ <=> Acetyl-CoA + CO2 + NADH + H+ (R00209, EC 1.2.1.104). Catalysed by pyruvate dehydrogenase E1 component: aceE (GN160_01460); dihydrolipoyl dehydrogenase: lpdA; pyruvate dehydrogenase E2 component (dihydrolipoyllysine-residue acetyltransferase): GN160_01455.
- 2-Oxoglutarate => Succinyl-CoA. 2-Oxoglutarate + CoA + NAD+ <=> Succinyl-CoA + CO2 + NADH + H+ (R08549, EC 1.2.1.105). Catalysed by 2-oxoglutarate dehydrogenase E1 component: GN160_00575; dihydrolipoyl dehydrogenase: lpdA; 2-oxoglutarate dehydrogenase E2 component (dihydrolipoamide succinyltransferase): sucB.

Name of this pathway: Carbon metabolism - Blochmannia endosymbiont of Colobopsis nipponica
KEGG pathway bec01200
Class: Pathway map

Carbon metabolism is the most basic aspect of life. This map presents an overall view of central carbon metabolism, where the number of carbons is shown for each compound denoted by a circle, excluding a cofactor (CoA, CoM, THF, or THMPT) that is replaced by an asterisk. The map contains carbon utilization pathways of glycolysis (map00010), pentose phosphate pathway (map00030), and citrate cycle (map00020), and six known carbon fixation pathways (map00710 and map00720) as well as some pathways of methane metabolism (map00680). The six carbon fixation pathways are: (1) reductive pentose phosphate cycle (Calvin cycle) in plants and cyanobacteria that perform oxygenic photosynthesis, (2) reductive citrate cycle in photosynthetic green sulfur bacteria and some chemolithoautotrophs, (3) 3-hydroxypropionate bi-cycle in photosynthetic green nonsulfur bacteria, two variants of 4-hydroxybutyrate pathways in Crenarchaeota called (4) hydroxypropionate-hydroxybutyrate cycle and (5) dicarboxylate-hydroxybutyrate cycle, and (6) reductive acetyl-CoA pathway in methanogenic bacteria.

## Modules complete in this genome
- Cysteine biosynthesis, serine => cysteine (M00021)
- Citrate cycle, second carbon oxidation, 2-oxoglutarate => oxaloacetate (M00011)
- PRPP biosynthesis, ribose-5P => PRPP (M00005)
- Pentose phosphate pathway, oxidative phase, glucose-6P => ribulose-5P (M00006)
- Pentose phosphate pathway, non-oxidative phase, fructose-6P => ribose-5P (M00007)
- Pyruvate oxidation, pyruvate => acetyl-CoA (M00307)
